Pathway: Monobactam biosynthesis - Halodesulfurarchaeum formicicum HSR6
KEGG pathway hhsr00261
Organism: Halodesulfurarchaeum formicicum HSR6 (Prokaryotes > Archaea > Methanobacteriota > Halodesulfurarchaeum)
Derived from the reference map by orthology, which does not show that the pathway is active here.
Class: Metabolism > Biosynthesis of other secondary metabolites

Monobactams are beta-lactam antibiotics containing a monocyclic beta-lactam nucleus, which is structurally different from penicillin and cephalosporin core structures with another fused ring. This diagram shows biosynthesis of nocardicin A, a naturally occurring monobactam, via the pentapeptide formed by condensation of L-4-hydroxyphenylglycine (L-pHPG), L-arginine and L-serine. Other naturally occurring monobactams are also shown but the biosynthetic pathway is not yet fully characterized. Sulfazecin and other 3-aminomonobactamic acid derivatives are derived from serine or threonine, and tabtoxinine-beta-lactam is a phytotoxin. Aztreonam, a synthetic monobactam originally isolated as SQ 26,180 from Chromobacterium violaceum, is the first clinically used monobactam.

## Reactions
  L-Aspartate => 4-Phospho-L-aspartate. ATP + L-Aspartate <=> ADP + 4-Phospho-L-aspartate (R00480, EC 2.7.2.4). Catalysed by aspartate kinase: lysC (HSR6_0006).
  Pyruvate + L-Aspartate 4-semialdehyde => (2S,4S)-4-Hydroxy-2,3,4,5-tetrahydrodipicolinate. L-Aspartate 4-semialdehyde + Pyruvate <=> (2S,4S)-4-Hydroxy-2,3,4,5-tetrahydrodipicolinate + H2O (R10147, EC 4.3.3.7). Catalysed by 4-hydroxy-tetrahydrodipicolinate synthase: dapA (HSR6_1401).
  (2S,4S)-4-Hydroxy-2,3,4,5-tetrahydrodipicolinate => 2,3,4,5-Tetrahydrodipicolinate. 2,3,4,5-Tetrahydrodipicolinate + NAD+ + H2O <=> (2S,4S)-4-Hydroxy-2,3,4,5-tetrahydrodipicolinate + NADH + H+ (R04198, EC 1.17.1.8). Catalysed by 4-hydroxy-tetrahydrodipicolinate reductase: dapB2 (HSR6_1402).
  (2S,4S)-4-Hydroxy-2,3,4,5-tetrahydrodipicolinate => 2,3,4,5-Tetrahydrodipicolinate. 2,3,4,5-Tetrahydrodipicolinate + NADP+ + H2O <=> (2S,4S)-4-Hydroxy-2,3,4,5-tetrahydrodipicolinate + NADPH + H+ (R04199, EC 1.17.1.8). Catalysed by 4-hydroxy-tetrahydrodipicolinate reductase: dapB2.

## Other genes on the map
  asd (HSR6_0522): aspartate-semialdehyde dehydrogenase [K00133; EC 1.2.1.11]
